# Alanine, aspartate and glutamate metabolism - Rhodococcus sp. BH4
KEGG pathway rhbh00250
Organism: Rhodococcus sp. BH4 (Prokaryotes > Bacteria > Actinomycetota > Rhodococcus)
The steps and any description are KEGG's general ones. This genome's genes are matched to them by orthology.
Only part of this genome's gene assignments is listed here.
Class: Metabolism > Amino acid metabolism

Reactions:
Succinate semialdehyde => Succinate. Succinate semialdehyde + NAD+ + H2O <=> Succinate + NADH + H+ (R00713, EC 1.2.1.16). Catalysed by succinate-semialdehyde dehydrogenase / glutarate-semialdehyde dehydrogenase: A0W34_00555, A0W34_03025, A0W34_21280, A0W34_25050, gabD2 (A0W34_28115).
Succinate semialdehyde => Succinate. Succinate semialdehyde + NADP+ + H2O <=> Succinate + NADPH + H+ (R00714, EC 1.2.1.16, 1.2.1.79). Catalysed by succinate-semialdehyde dehydrogenase / glutarate-semialdehyde dehydrogenase: A0W34_00555, A0W34_03025, A0W34_21280, A0W34_25050, gabD2.
L-Glutamate <=> Ammonia + 2-Oxoglutarate. L-Glutamate + NAD+ + H2O <=> 2-Oxoglutarate + Ammonia + NADH + H+ (R00243, EC 1.4.1.2). Catalysed by glutamate dehydrogenase: A0W34_18250, A0W34_24610.
L-Glutamate <=> Ammonia + 2-Oxoglutarate. L-Glutamate + NADP+ + H2O <=> 2-Oxoglutarate + Ammonia + NADPH + H+ (R00248, EC 1.4.1.13, 1.4.1.4). Catalysed by glutamate dehydrogenase (NADP+): A0W34_18320; glutamate synthase (NADPH) large chain: A0W34_00360, A0W34_15980, A0W34_27290; glutamate synthase (NADPH) small chain: gltD (A0W34_00365), gltD (A0W34_15975).
L-Glutamine + 2-Oxoglutarate => L-Glutamate. 2 L-Glutamate + NADP+ <=> L-Glutamine + 2-Oxoglutarate + NADPH + H+ (R00114, EC 1.4.1.13). Catalysed by glutamate synthase (NADPH) large chain: A0W34_00360, A0W34_15980, A0W34_27290; glutamate synthase (NADPH) small chain: gltD.
L-Glutamate => L-Glutamine. ATP + L-Glutamate + Ammonia <=> ADP + Orthophosphate + L-Glutamine (R00253, EC 6.3.1.2). Catalysed by glutamine synthetase: A0W34_17190, A0W34_17315, A0W34_18310, A0W34_24545, A0W34_28925.
L-Glutamine => Ammonia + L-Glutamate. L-Glutamine + H2O <=> L-Glutamate + Ammonia (R00256, EC 3.5.1.2, 6.3.5.5). Catalysed by carbamoyl-phosphate synthase large subunit: carB (A0W34_14285); phosphoribosylformylglycinamidine synthase subunit PurQ / glutaminase: A0W34_05005.
L-Glutamine => Carbamoyl phosphate. 2 ATP + L-Glutamine + HCO3- + H2O <=> 2 ADP + Orthophosphate + L-Glutamate + Carbamoyl phosphate (R00575, EC 6.3.5.5). Catalysed by carbamoyl-phosphate synthase large subunit: carB.
L-Glutamine => 5-Phosphoribosylamine. 5-Phosphoribosylamine + Diphosphate + L-Glutamate <=> L-Glutamine + 5-Phospho-alpha-D-ribose 1-diphosphate + H2O (R01072, EC 2.4.2.14). Catalysed by amidophosphoribosyltransferase: A0W34_23330.
L-Aspartate <=> Oxaloacetate. L-Aspartate + 2-Oxoglutarate <=> Oxaloacetate + L-Glutamate (R00355, EC 2.6.1.1). Catalysed by aspartate aminotransferase: A0W34_01560.
L-Aspartate => Oxaloacetate. L-Aspartate + H2O + Oxygen <=> Oxaloacetate + Ammonia + Hydrogen peroxide (R00357, EC 1.4.3.16). Catalysed by L-aspartate oxidase: A0W34_16450.
L-Aspartate => Fumarate. L-Aspartate <=> Fumarate + Ammonia (R00490, EC 4.3.1.1). Catalysed by aspartate ammonia-lyase: aspA (A0W34_27130).
L-Aspartate <=> L-Asparagine. ATP + L-Aspartate + L-Glutamine + H2O <=> AMP + Diphosphate + L-Asparagine + L-Glutamate (R00578, EC 6.3.5.4). Catalysed by asparagine synthase (glutamine-hydrolysing): A0W34_17090.
L-Aspartate => N6-(1,2-Dicarboxyethyl)-AMP. GTP + IMP + L-Aspartate <=> GDP + Orthophosphate + N6-(1,2-Dicarboxyethyl)-AMP (R01135, EC 6.3.4.4). Catalysed by adenylosuccinate synthase: A0W34_07040, A0W34_24320.
N6-(1,2-Dicarboxyethyl)-AMP => Fumarate. N6-(1,2-Dicarboxyethyl)-AMP <=> Fumarate + AMP (R01083, EC 4.3.2.2). Catalysed by adenylosuccinate lyase: A0W34_04890.
